One subsystem of ecModel (SysBioChalmers/EnzymeConstrained_humanModels), a genome-scale metabolic model of Homo sapiens: 34 reactions and 17 genes.

1. (arm)
   4,8,12-trimethyltridecanoyl-CoA + O2 → pmet_HMR_3506  (peroxisome)
   Genes: ACOX3 or ACOX1

2. (No1)
   12.8601 prot_O15254 [extracellular] + pmet_HMR_3506 [peroxisome] → (4R,8R,12R)-trimethyl-(2E)-tridecenoyl-CoA [peroxisome] + H2O2 [peroxisome]
   Genes: ACOX3

3. (No1)
   (4R,8R,12R)-trimethyl-(2E)-tridecenoyl-CoA [peroxisome] + H2O [peroxisome] + 1.5288e-07 prot_P40939 [extracellular] + 1.5288e-07 prot_Q08426 [extracellular] + 1.5288e-07 prot_O75521 [extracellular] + 1.5288e-07 prot_P42126 [extracellular] → 3(R)-hydroxy-(4R,8R,12R)-trimethyl-tridecanoyl-CoA [peroxisome]
   Genes: HADHA and EHHADH and ECI1 and ECI2

4. (No1)
   3(R)-hydroxy-(4R,8R,12R)-trimethyl-tridecanoyl-CoA [peroxisome] + NAD+ [peroxisome] + 1.5288e-07 prot_Q08426 [extracellular] + 1.5288e-07 prot_P09110 [extracellular] + 1.5288e-07 prot_P51659 [extracellular] → 3-oxo-(4R,8R,12R)-trimethyl-tridecanoyl-CoA [peroxisome] + H+ [peroxisome] + NADH [peroxisome]
   Genes: ACAA1 and EHHADH and HSD17B4

5. (No1)
   3-oxo-(4R,8R,12R)-trimethyl-tridecanoyl-CoA [peroxisome] + CoA [peroxisome] + 1.8769e-05 prot_P09110 [extracellular] + 1.8769e-05 prot_Q9ULV0 [extracellular] → (2R,6R,10R)-trimethyl-hendecanoyl-CoA [peroxisome] + acetyl-CoA [peroxisome]
   Genes: ACAA1 and MYO5B

6. (No1)
   (2R,6R,10R)-trimethyl-hendecanoyl-CoA [peroxisome] + 4.5612e-06 prot_Q9UHK6 [extracellular] → (2S,6R,10R)-trimethyl-hendecanoyl-CoA [peroxisome]
   Genes: AMACR

7. (arm)
   (2S,6R,10R)-trimethyl-hendecanoyl-CoA + O2 → pmet_HMR_3512  (peroxisome)
   Genes: ACOX3 or ACOX1

8. (No1)
   12.8601 prot_O15254 [extracellular] + pmet_HMR_3512 [peroxisome] → (2S,6R,10R)-trimethyl-(2E)-hendecenoyl-CoA [peroxisome] + H2O2 [peroxisome]
   Genes: ACOX3

9. (No1)
   (2S,6R,10R)-trimethyl-(2E)-hendecenoyl-CoA [peroxisome] + H2O [peroxisome] + 1.5288e-07 prot_P40939 [extracellular] + 1.5288e-07 prot_Q08426 [extracellular] + 1.5288e-07 prot_O75521 [extracellular] + 1.5288e-07 prot_P42126 [extracellular] → 3(R)-hydroxy-(2S,6R,10)-trimethyl-hendecanoyl-CoA [peroxisome]
   Genes: HADHA and EHHADH and ECI1 and ECI2

10. (No1)
   3(R)-hydroxy-(2S,6R,10)-trimethyl-hendecanoyl-CoA [peroxisome] + NAD+ [peroxisome] + 1.5288e-07 prot_Q08426 [extracellular] + 1.5288e-07 prot_P09110 [extracellular] + 1.5288e-07 prot_P51659 [extracellular] → 3-oxo-(2S,6R,10R)-trimethyl-hendecanoyl-CoA [peroxisome] + H+ [peroxisome] + NADH [peroxisome]
   Genes: ACAA1 and EHHADH and HSD17B4

11. (No2)
   12.8601 prot_Q15067 [extracellular] + pmet_HMR_3512 [peroxisome] → (2S,6R,10R)-trimethyl-(2E)-hendecenoyl-CoA [peroxisome] + H2O2 [peroxisome]
   Genes: ACOX1

12. (No2)
   12.8601 prot_Q15067 [extracellular] + pmet_HMR_3506 [peroxisome] → (4R,8R,12R)-trimethyl-(2E)-tridecenoyl-CoA [peroxisome] + H2O2 [peroxisome]
   Genes: ACOX1

13. (No1)
   AMP [peroxisome] + phytanoyl-CoA [peroxisome] + PPi [peroxisome] + 0.00023148 prot_O14975 [extracellular] → ATP [peroxisome] + CoA [peroxisome] + phytanic acid [peroxisome]
   Genes: SLC27A2

14. (reversible) (No1)
   ATP [peroxisome] + CoA [peroxisome] + phytanic acid [peroxisome] + 0.0095785 prot_O14975 [extracellular] → AMP [peroxisome] + phytanoyl-CoA [peroxisome] + PPi [peroxisome]
   Genes: SLC27A2

15. (No1)
   AKG [peroxisome] + O2 [peroxisome] + phytanoyl-CoA [peroxisome] + 9.8666 prot_O14832 [extracellular] → 2-hydroxyphytanoyl-CoA [peroxisome] + CO2 [peroxisome] + succinate [peroxisome]
   Genes: PHYH

16. (No1)
   2-hydroxyphytanoyl-CoA [peroxisome] + 2.0576e-06 prot_Q9UJ83 [extracellular] → 2(S)-pristanal [peroxisome] + formyl-CoA [peroxisome]
   Genes: HACL1

17. (No1)
   2(S)-pristanal [peroxisome] + H2O [peroxisome] + NAD+ [peroxisome] + 9.8666 prot_O14832 [extracellular] → (2R,6S,10S)-pristanate [peroxisome] + 2 H+ [peroxisome] + NADH [peroxisome]
   Genes: PHYH

18. (arm)
   (2R,6S,10S)-pristanate + ATP + CoA → pmet_HMR_3489  (peroxisome)
   Genes: ACSL4 or ACOT2 or ACSL3 or ACSL1

19. (No1)
   0.0095785 prot_O60488 [extracellular] + pmet_HMR_3489 [peroxisome] → (2S)-pristanoyl-CoA [peroxisome] + AMP [peroxisome] + PPi [peroxisome]
   Genes: ACSL4

20. (arm)
   (2S)-pristanoyl-CoA + O2 → pmet_HMR_3498  (peroxisome)
   Genes: ACOX3 or ACOX1

21. (No1)
   12.8601 prot_O15254 [extracellular] + pmet_HMR_3498 [peroxisome] → H2O2 [peroxisome] + trans-2,3-dehydropristanoyl-CoA [peroxisome]
   Genes: ACOX3

22. (No1)
   H2O [peroxisome] + trans-2,3-dehydropristanoyl-CoA [peroxisome] + 1.5288e-07 prot_P40939 [extracellular] + 1.5288e-07 prot_Q08426 [extracellular] + 1.5288e-07 prot_O75521 [extracellular] + 1.5288e-07 prot_P42126 [extracellular] → 3-hydroxypristanoyl-CoA [peroxisome]
   Genes: HADHA and EHHADH and ECI1 and ECI2

23. (No1)
   3-hydroxypristanoyl-CoA [peroxisome] + NAD+ [peroxisome] + 1.5288e-07 prot_Q08426 [extracellular] + 1.5288e-07 prot_P09110 [extracellular] + 1.5288e-07 prot_P51659 [extracellular] → 3-ketopristanoyl-CoA [peroxisome] + H+ [peroxisome] + NADH [peroxisome]
   Genes: ACAA1 and EHHADH and HSD17B4

24. (No2)
   12.8601 prot_Q15067 [extracellular] + pmet_HMR_3498 [peroxisome] → H2O2 [peroxisome] + trans-2,3-dehydropristanoyl-CoA [peroxisome]
   Genes: ACOX1

25. (reversible) (arm)
   (2S)-pristanoyl-CoA + AMP + PPi → pmet_HMR_3489_REV  (peroxisome)
   Genes: ACSL4 or ACOT2 or ACSL3 or ACSL1

26. (reversible) (No1)
   0.00023148 prot_O60488 [extracellular] + pmet_HMR_3489_REV [peroxisome] → (2R,6S,10S)-pristanate [peroxisome] + ATP [peroxisome] + CoA [peroxisome]
   Genes: ACSL4

27. (reversible) (No2)
   8.4175e-07 prot_P49753 [extracellular] + pmet_HMR_3489_REV [peroxisome] → (2R,6S,10S)-pristanate [peroxisome] + ATP [peroxisome] + CoA [peroxisome]
   Genes: ACOT2

28. (reversible) (No3)
   0.00023148 prot_O95573 [extracellular] + pmet_HMR_3489_REV [peroxisome] → (2R,6S,10S)-pristanate [peroxisome] + ATP [peroxisome] + CoA [peroxisome]
   Genes: ACSL3

29. (reversible) (No4)
   0.00023148 prot_P33121 [extracellular] + pmet_HMR_3489_REV [peroxisome] → (2R,6S,10S)-pristanate [peroxisome] + ATP [peroxisome] + CoA [peroxisome]
   Genes: ACSL1

30. (reversible) (No1)
   (2S)-pristanoyl-CoA [peroxisome] + 4.5612e-06 prot_Q9UHK6 [extracellular] → (2R)-pristanoyl-CoA [peroxisome]
   Genes: AMACR

31. (No1)
   (2R)-pristanoyl-CoA [peroxisome] + 4.5612e-06 prot_Q9UHK6 [extracellular] → (2S)-pristanoyl-CoA [peroxisome]
   Genes: AMACR

32. (No2)
   8.4175e-07 prot_P49753 [extracellular] + pmet_HMR_3489 [peroxisome] → (2S)-pristanoyl-CoA [peroxisome] + AMP [peroxisome] + PPi [peroxisome]
   Genes: ACOT2

33. (No3)
   0.0095785 prot_O95573 [extracellular] + pmet_HMR_3489 [peroxisome] → (2S)-pristanoyl-CoA [peroxisome] + AMP [peroxisome] + PPi [peroxisome]
   Genes: ACSL3

34. (No4)
   0.0095785 prot_P33121 [extracellular] + pmet_HMR_3489 [peroxisome] → (2S)-pristanoyl-CoA [peroxisome] + AMP [peroxisome] + PPi [peroxisome]
   Genes: ACSL1

Genes: SLC27A2, PHYH, HACL1, ACSL4, ACOT2, ACSL3, ACSL1, AMACR, ACOX3, ACOX1, HADHA, EHHADH, ECI1, ECI2, ACAA1, HSD17B4, MYO5B

Subsystem: Beta oxidation of phytanic acid (peroxisomal)